2702.96 (emmamglass/Gardnerella_Pangenome): Tyrosine metabolism
Organism: Gardnerella vaginalis
5 reactions and 7 genes.
The model file names no subsystems; reactions are grouped by the subsystem or pathway that their identifiers have in BiGG, VMH, KEGG or MetaCyc, so a group may be only a fragment of its pathway.
The model names genes by KEGG entries, such as aac:Aaci_0337. These are probably homologs, not this organism's own genes.

- 5-Carboxy-2-oxohept-3-enedioate + H+ -> CO2 + 2-Hydroxyhepta-2,4-dienedioate in the cytosol. 5-Oxopent-3-ene-1,2,5-tricarboxylate carboxy-lyase (EC 4.1.1.68), encoded by aac:Aaci_0337.
- 2-Oxohept-3-enedioate <-> 2-Hydroxyhepta-2,4-dienedioate in the cytosol. rxn02885 (EC 5.3.2.M1, 5.3.3.-), encoded by aac:Aaci_0337.
- p-hydroxyphenylpyruvate -> 4-Hydroxy-enol-phenylpyruvate in the cytosol. 3-(4-Hydroxyphenyl)pyruvate keto-enol-isomerase (EC 5.3.2.1), encoded by tki:TKV_c07050.
- 3,4-Dihydroxymandelaldehyde + NADH + H+ <-> 3,4-Dihydroxyphenylethyleneglycol + NAD in the cytosol. 3,4-Dihydroxyphenylglycolaldehyde Reductase (EC 1.1.1.1), encoded by mdx:BTO20_12475 or std:SPPN_10495 or gvg:HMPREF0421_20841 or sij:SCIP_0189.
- L-Dopa + O2 -> 4-(L-Alanin-3-yl)-2-hydroxy-cis,cis-muconate 6-semialdehyde + H+ in the cytosol. 3,4-Dihydroxy-L-Phenylalanine:Oxygen 4,5-Oxidoreductase (Recyclizing) (EC 1.13.11.-, 1.13.11.29), encoded by mtv:RVBD_0781.

Genes: aac:Aaci_0337, tki:TKV_c07050, mdx:BTO20_12475, std:SPPN_10495, gvg:HMPREF0421_20841, sij:SCIP_0189, mtv:RVBD_0781